A KEGG organism pathway
Organism: Salmonella enterica subsp. enterica serovar Dublin (Prokaryotes > Bacteria > Enterobacteria > Salmonella)
The steps and any description are KEGG's general ones. This genome's genes are matched to them by orthology.

[Reactions]
  5-Carboxy-2-pentenoyl-CoA => (3S)-3-Hydroxyadipyl-CoA. 5-Carboxy-2-pentenoyl-CoA + H2O <=> (3S)-3-Hydroxyadipyl-CoA (R06942, EC 4.2.1.17). Catalysed by 3-hydroxyacyl-CoA dehydrogenase / enoyl-CoA hydratase / 3-hydroxybutyryl-CoA epimerase: fadJ (SeD_A2742); 3-hydroxyacyl-CoA dehydrogenase / enoyl-CoA hydratase / 3-hydroxybutyryl-CoA epimerase / enoyl-CoA isomerase: fadB (SeD_A4369).
  (3S)-3-Hydroxyadipyl-CoA => 3-Oxoadipyl-CoA. (3S)-3-Hydroxyadipyl-CoA + NAD+ <=> 3-Oxoadipyl-CoA + NADH + H+ (R06941, EC 1.1.1.35). Catalysed by 3-hydroxyacyl-CoA dehydrogenase / enoyl-CoA hydratase / 3-hydroxybutyryl-CoA epimerase: fadJ; 3-hydroxyacyl-CoA dehydrogenase / enoyl-CoA hydratase / 3-hydroxybutyryl-CoA epimerase / enoyl-CoA isomerase: fadB.

Name of this pathway: Caprolactam degradation - Salmonella enterica subsp. enterica serovar Dublin
KEGG pathway sed00930
Class: Metabolism > Xenobiotics biodegradation and metabolism
